Path2Models BMID000000141860: Fluorobenzoate degradation
Organism: Acidovorax avenae (strain ATCC 19860 / DSM 7227 / JCM 20985 / NCPPB 1011)
4 reactions and 5 genes.
The model assigns no subsystems; reactions are grouped by the KEGG pathway of their KEGG reaction, so a group may be only a fragment of its pathway. Arrows are two-way because the pipeline did not curate directions.

1. 5-fluoromuconolactone lactonohydrolase (MNXR60664_i), EC 3.1.1.45
   H2O + 5-Fluoromuconolactone <-> 2 H(+) + maleylacetate + fluoride  (intracellular)
   Genes: ACAV_RS01880 or ACAV_RS15965
   KEGG R08120

2. 4-fluoromuconolactone lactonohydrolase (MNXR60665_i), EC 3.1.1.45
   H2O + 4-Fluoromuconolactone <-> 2 H(+) + maleylacetate + fluoride  (intracellular)
   Genes: ACAV_RS01880 or ACAV_RS15965
   KEGG R08121

3. 4-fluoromuconolactone lyase (decyclizing) (MNXR44385_i), EC 5.5.1.1
   H(+) + 3-Fluoro-cis,cis-muconate <-> 4-Fluoromuconolactone  (intracellular)
   Genes: ACAV_RS01200
   KEGG R08116

4. 3,5-dibromo-4-hydroxybenzamide hydro-lyase (nitrile-forming) (MNXR44219_i), EC 4.2.1.84
   H2O + 3,5-dibromo-4-oxidobenzonitrile(1-) <-> 3,5-Dibromo-4-hydroxybenzamide  (intracellular)
   Genes: nthB or nthA
   KEGG R07780